Cytosolic misc in Homo sapiens
Subsystem of S1SBMLmodel (Benjamin-Reyes-S/MitoCore-curation-workflow), a genome-scale metabolic model of Homo sapiens. It holds 28 reactions and 22 genes.

1. NDPK1 ATP + GDP --> ADP + GTP (NDPK1_GPRSPLIT_1_TG_forward), EC 2.7.4.6
   ATP [cytosol] + GDP [cytosol] + 3.34843e-05 prot_pool pseudometabolite for unmeasured proteins [autoPACMEN] -> ADP [cytosol] + GTP [cytosol] + arm reaction metabolite for splitting of NDPK1 forward [sMOMENT]
   Genes: NME3 or NME6 or NME7 or AK4 or AK5 or AK7 or AK8 or AK9 or NME2

2. NDPK1 ATP + GDP --> ADP + GTP (NDPK1_GPRSPLIT_1_TG_reverse), EC 2.7.4.6
   ADP [cytosol] + GTP [cytosol] + 3.34843e-05 prot_pool pseudometabolite for unmeasured proteins [autoPACMEN] -> ATP [cytosol] + GDP [cytosol] + arm reaction metabolite for splitting of NDPK1 [sMOMENT]
   Genes: NME3 or NME6 or NME7 or AK4 or AK5 or AK7 or AK8 or AK9 or NME2

3. NDPK1 ATP + GDP --> ADP + GTP (NDPK1_GPRSPLIT_2_TG_forward), EC 2.7.4.6
   ATP [cytosol] + GDP [cytosol] + 1.93573e-06 Pseudo-metabolite of protein ENSG00000011052 [sMOMENT] + 3.34843e-05 prot_pool pseudometabolite for unmeasured proteins [autoPACMEN] -> ADP [cytosol] + GTP [cytosol] + arm reaction metabolite for splitting of NDPK1 forward [sMOMENT]
   Genes: NME1-NME2

4. NDPK1 ATP + GDP --> ADP + GTP (NDPK1_GPRSPLIT_2_TG_reverse), EC 2.7.4.6
   ADP [cytosol] + GTP [cytosol] + 1.93573e-06 Pseudo-metabolite of protein ENSG00000011052 [sMOMENT] + 3.34843e-05 prot_pool pseudometabolite for unmeasured proteins [autoPACMEN] -> ATP [cytosol] + GDP [cytosol] + arm reaction metabolite for splitting of NDPK1 [sMOMENT]
   Genes: NME1-NME2

5. NDPK1 ATP + GDP --> ADP + GTP (NDPK1_GPRSPLIT_3_TG_forward), EC 2.7.4.6
   ATP [cytosol] + GDP [cytosol] + 1.93573e-06 Pseudo-metabolite of protein ENSG00000162368 [sMOMENT] + 4.30159e-05 prot_pool pseudometabolite for unmeasured proteins [autoPACMEN] -> ADP [cytosol] + GTP [cytosol] + arm reaction metabolite for splitting of NDPK1 forward [sMOMENT]
   Genes: CMPK1

6. NDPK1 ATP + GDP --> ADP + GTP (NDPK1_GPRSPLIT_3_TG_reverse), EC 2.7.4.6
   ADP [cytosol] + GTP [cytosol] + 1.93573e-06 Pseudo-metabolite of protein ENSG00000162368 [sMOMENT] + 4.30159e-05 prot_pool pseudometabolite for unmeasured proteins [autoPACMEN] -> ATP [cytosol] + GDP [cytosol] + arm reaction metabolite for splitting of NDPK1 [sMOMENT]
   Genes: CMPK1

7. NDPK1 ATP + GDP --> ADP + GTP (NDPK1_GPRSPLIT_4_TG_forward), EC 2.7.4.6
   ATP [cytosol] + GDP [cytosol] + 1.93573e-06 Pseudo-metabolite of protein ENSG00000106992 [sMOMENT] + 4.18796e-05 prot_pool pseudometabolite for unmeasured proteins [autoPACMEN] -> ADP [cytosol] + GTP [cytosol] + arm reaction metabolite for splitting of NDPK1 forward [sMOMENT]
   Genes: AK1

8. NDPK1 ATP + GDP --> ADP + GTP (NDPK1_GPRSPLIT_4_TG_reverse), EC 2.7.4.6
   ADP [cytosol] + GTP [cytosol] + 1.93573e-06 Pseudo-metabolite of protein ENSG00000106992 [sMOMENT] + 4.18796e-05 prot_pool pseudometabolite for unmeasured proteins [autoPACMEN] -> ATP [cytosol] + GDP [cytosol] + arm reaction metabolite for splitting of NDPK1 [sMOMENT]
   Genes: AK1

9. NDPK1 ATP + GDP --> ADP + GTP (NDPK1_GPRSPLIT_5_TG_forward), EC 2.7.4.6
   ATP [cytosol] + GDP [cytosol] + 1.93573e-06 Pseudo-metabolite of protein ENSG00000103202 [sMOMENT] + 3.99903e-05 prot_pool pseudometabolite for unmeasured proteins [autoPACMEN] -> ADP [cytosol] + GTP [cytosol] + arm reaction metabolite for splitting of NDPK1 forward [sMOMENT]
   Genes: NME4

10. NDPK1 ATP + GDP --> ADP + GTP (NDPK1_GPRSPLIT_5_TG_reverse), EC 2.7.4.6
   ADP [cytosol] + GTP [cytosol] + 1.93573e-06 Pseudo-metabolite of protein ENSG00000103202 [sMOMENT] + 3.99903e-05 prot_pool pseudometabolite for unmeasured proteins [autoPACMEN] -> ATP [cytosol] + GDP [cytosol] + arm reaction metabolite for splitting of NDPK1 [sMOMENT]
   Genes: NME4

11. NDPK1 ATP + GDP --> ADP + GTP (NDPK1_GPRSPLIT_6_TG_forward), EC 2.7.4.6
   ATP [cytosol] + GDP [cytosol] + 1.93573e-06 Pseudo-metabolite of protein ENSG00000239672 [sMOMENT] + 3.31959e-05 prot_pool pseudometabolite for unmeasured proteins [autoPACMEN] -> ADP [cytosol] + GTP [cytosol] + arm reaction metabolite for splitting of NDPK1 forward [sMOMENT]
   Genes: NME1

12. NDPK1 ATP + GDP --> ADP + GTP (NDPK1_GPRSPLIT_6_TG_reverse), EC 2.7.4.6
   ADP [cytosol] + GTP [cytosol] + 1.93573e-06 Pseudo-metabolite of protein ENSG00000239672 [sMOMENT] + 3.31959e-05 prot_pool pseudometabolite for unmeasured proteins [autoPACMEN] -> ATP [cytosol] + GDP [cytosol] + arm reaction metabolite for splitting of NDPK1 [sMOMENT]
   Genes: NME1

13. ADK1 ATP + AMP --> 2 ADP (ADK1_GPRSPLIT_1_TG_forward), EC 2.7.4.3, 2.7.4.10, 2.7.4.4, 2.7.4.8
   ATP [cytosol] + AMP [cytosol] + 1.68117e-05 prot_pool pseudometabolite for unmeasured proteins [autoPACMEN] -> 2 ADP [cytosol] + arm reaction metabolite for splitting of ADK1 forward [sMOMENT]
   Genes: AK7 or AK5 or AK9 or AK4 or AK8 or TAF9

14. ADK1 ATP + AMP --> 2 ADP (ADK1_GPRSPLIT_1_TG_reverse), EC 2.7.4.3, 2.7.4.10, 2.7.4.4, 2.7.4.8
   2 ADP [cytosol] + 1.53084e-05 prot_pool pseudometabolite for unmeasured proteins [autoPACMEN] -> ATP [cytosol] + AMP [cytosol] + arm reaction metabolite for splitting of ADK1 [sMOMENT]
   Genes: AK7 or AK5 or AK9 or AK4 or AK8 or TAF9

15. ADK1 ATP + AMP --> 2 ADP (ADK1_GPRSPLIT_2_TG_forward), EC 2.7.4.3, 2.7.4.10, 2.7.4.4, 2.7.4.8
   ATP [cytosol] + AMP [cytosol] + 6.65336e-07 Pseudo-metabolite of protein ENSG00000106992 [sMOMENT] + 1.43945e-05 prot_pool pseudometabolite for unmeasured proteins [autoPACMEN] -> 2 ADP [cytosol] + arm reaction metabolite for splitting of ADK1 forward [sMOMENT]
   Genes: AK1

16. ADK1 ATP + AMP --> 2 ADP (ADK1_GPRSPLIT_2_TG_reverse), EC 2.7.4.3, 2.7.4.10, 2.7.4.4, 2.7.4.8
   2 ADP [cytosol] + 6.0584e-07 Pseudo-metabolite of protein ENSG00000106992 [sMOMENT] + 1.31074e-05 prot_pool pseudometabolite for unmeasured proteins [autoPACMEN] -> ATP [cytosol] + AMP [cytosol] + arm reaction metabolite for splitting of ADK1 [sMOMENT]
   Genes: AK1

17. ADK1 ATP + AMP --> 2 ADP (ADK1_GPRSPLIT_3_TG_forward), EC 2.7.4.3, 2.7.4.10, 2.7.4.4, 2.7.4.8
   ATP [cytosol] + AMP [cytosol] + 6.65336e-07 Pseudo-metabolite of protein ENSG00000004455 [sMOMENT] + 1.76168e-05 prot_pool pseudometabolite for unmeasured proteins [autoPACMEN] -> 2 ADP [cytosol] + arm reaction metabolite for splitting of ADK1 forward [sMOMENT]
   Genes: AK2

18. ADK1 ATP + AMP --> 2 ADP (ADK1_GPRSPLIT_3_TG_reverse), EC 2.7.4.3, 2.7.4.10, 2.7.4.4, 2.7.4.8
   2 ADP [cytosol] + 6.0584e-07 Pseudo-metabolite of protein ENSG00000004455 [sMOMENT] + 1.60414e-05 prot_pool pseudometabolite for unmeasured proteins [autoPACMEN] -> ATP [cytosol] + AMP [cytosol] + arm reaction metabolite for splitting of ADK1 [sMOMENT]
   Genes: AK2

19. ADK1 ATP + AMP --> 2 ADP (ADK1_GPRSPLIT_4_TG_forward), EC 2.7.4.3, 2.7.4.10, 2.7.4.4, 2.7.4.8
   ATP [cytosol] + AMP [cytosol] + 6.65336e-07 Pseudo-metabolite of protein ENSG00000085231 [sMOMENT] + 1.33473e-05 prot_pool pseudometabolite for unmeasured proteins [autoPACMEN] -> 2 ADP [cytosol] + arm reaction metabolite for splitting of ADK1 forward [sMOMENT]
   Genes: AK6

20. ADK1 ATP + AMP --> 2 ADP (ADK1_GPRSPLIT_4_TG_reverse), EC 2.7.4.3, 2.7.4.10, 2.7.4.4, 2.7.4.8
   2 ADP [cytosol] + 6.0584e-07 Pseudo-metabolite of protein ENSG00000085231 [sMOMENT] + 1.21538e-05 prot_pool pseudometabolite for unmeasured proteins [autoPACMEN] -> ATP [cytosol] + AMP [cytosol] + arm reaction metabolite for splitting of ADK1 [sMOMENT]
   Genes: AK6

21. ADK1 ATP + AMP --> 2 ADP (ADK1_GPRSPLIT_5_TG_forward), EC 2.7.4.3, 2.7.4.10, 2.7.4.4, 2.7.4.8
   ATP [cytosol] + AMP [cytosol] + 6.65336e-07 Pseudo-metabolite of protein ENSG00000147853 [sMOMENT] + 1.70093e-05 prot_pool pseudometabolite for unmeasured proteins [autoPACMEN] -> 2 ADP [cytosol] + arm reaction metabolite for splitting of ADK1 forward [sMOMENT]
   Genes: AK3

22. ADK1 ATP + AMP --> 2 ADP (ADK1_GPRSPLIT_5_TG_reverse), EC 2.7.4.3, 2.7.4.10, 2.7.4.4, 2.7.4.8
   2 ADP [cytosol] + 6.0584e-07 Pseudo-metabolite of protein ENSG00000147853 [sMOMENT] + 1.54883e-05 prot_pool pseudometabolite for unmeasured proteins [autoPACMEN] -> ATP [cytosol] + AMP [cytosol] + arm reaction metabolite for splitting of ADK1 [sMOMENT]
   Genes: AK3

23. ME2 (S)-Malate + NADP+ --> Pyruvate + CO2 + NADPH + H+ (ME2_GPRSPLIT_1), EC 1.1.1.40, 1.1.1.38, 1.1.1.39, 1.1.1.42
   NADP [cytosol] + (S)-Malate [cytosol] + 0.000346129 prot_pool pseudometabolite for unmeasured proteins [autoPACMEN] -> NADPH [cytosol] + Pyruvate [cytosol] + CO2 [cytosol] + arm reaction metabolite for splitting of ME2 [sMOMENT]
   Genes: RWDD2A

24. ALATA L L-Alanine + 2-Oxoglutarate --> Pyruvate + L-Glutamate (ALATA_L_TG_reverse), EC 2.6.1.2, 2.6.1.1, 2.6.1.5
   Pyruvate [cytosol] + L-Glutamate [cytosol] + 0.00226184 prot_pool pseudometabolite for unmeasured proteins [autoPACMEN] -> 2-Oxoglutarate [cytosol] + L-Alanine [cytosol]
   Genes: GPT

25. ALATA L L-Alanine + 2-Oxoglutarate --> Pyruvate + L-Glutamate (ALATA_L_TG_forward), EC 2.6.1.2, 2.6.1.1, 2.6.1.5
   2-Oxoglutarate [cytosol] + L-Alanine [cytosol] + 0.000114112 prot_pool pseudometabolite for unmeasured proteins [autoPACMEN] -> Pyruvate [cytosol] + L-Glutamate [cytosol]
   Genes: GPT

26. ME2 (S)-Malate + NADP+ --> Pyruvate + CO2 + NADPH + H+ (ME2_GPRSPLIT_2), EC 1.1.1.40, 1.1.1.38, 1.1.1.39, 1.1.1.42
   NADP [cytosol] + (S)-Malate [cytosol] + 1.02124e-05 Pseudo-metabolite of protein ENSG00000065833 [sMOMENT] + 0.000655127 prot_pool pseudometabolite for unmeasured proteins [autoPACMEN] -> NADPH [cytosol] + Pyruvate [cytosol] + CO2 [cytosol] + arm reaction metabolite for splitting of ME2 [sMOMENT]
   Genes: ME1

27. FUM Fumarate + H2O --> (S)-Malate (FUM_GPRSPLIT_1_TG_forward), EC 4.2.1.2
   H2O [cytosol] + Fumarate [cytosol] + 4.2735e-07 Pseudo-metabolite of protein ENSG00000091483 [sMOMENT] + 2.33491e-05 prot_pool pseudometabolite for unmeasured proteins [autoPACMEN] -> (S)-Malate [cytosol]
   Genes: FH

28. FUM Fumarate + H2O --> (S)-Malate (FUM_GPRSPLIT_1_TG_reverse), EC 4.2.1.2
   (S)-Malate [cytosol] + 7.22439e-06 Pseudo-metabolite of protein ENSG00000091483 [sMOMENT] + 0.000394719 prot_pool pseudometabolite for unmeasured proteins [autoPACMEN] -> H2O [cytosol] + Fumarate [cytosol]
   Genes: FH

Genes: RWDD2A, ME1, GPT, NME3, NME6, NME7, AK4, AK5, AK7, AK8, AK9, NME2, NME1-NME2, CMPK1, AK1, NME4, NME1, FH, TAF9, AK2, AK6, AK3